One subsystem of Lactobacillus rhamnosus PEL5 (Tjmoutinho/Lactobacillus), a genome-scale metabolic model of Lacticaseibacillus rhamnosus: 3 reactions and 1 gene.
The model file names no subsystems; reactions are grouped by the subsystem or pathway that their identifiers have in BiGG, VMH, KEGG or MetaCyc, so a group may be only a fragment of its pathway.

1. rxn07875, EC 1.2.1.-, 1.2.1.86
   H2O + NAD + Geranial <=> NADH + 2 H+ + Geranic acid  (cytosol)
   Genes: 1457395_._3_._peg_._642

2. rxn07876, EC 1.2.1.-
   H2O + NAD + (R)-(+)-Citronellal <=> NADH + 2 H+ + Citronellate  (cytosol)
   Genes: 1457395_._3_._peg_._642

3. rxn07885, EC 1.2.1.-
   H2O + NAD + (S)-(-)-Citronellal <=> NADH + 2 H+ + Citronellate  (cytosol)
   Genes: 1457395_._3_._peg_._642

Subsystem: Geraniol degradation